One subsystem of Path2Models BMID000000141030, a genome-scale metabolic model of Mycoplasma gallisepticum (strain R(low / passage 15 / clone 2)): 3 reactions and 1 gene.
The model assigns no subsystems; reactions are grouped by the KEGG pathway of their KEGG reaction, so a group may be only a fragment of its pathway. Arrows are two-way because the pipeline did not curate directions.

1. L-aspartate:ammonia ligase (AMP-forming), EC 6.3.1.1, 6.3.5.4
   H(+) + diphosphate(3-) + AMP + L-asparagine zwitterion <-> NH4(+) + ATP + L-aspartate(1-)  (intracellular)
   Genes: MGA_0424
   KEGG R00483

2. L-Asparagine amidohydrolase, EC 3.5.1.1, 3.5.1.38, 3.5.5.4
   NH4(+) + L-aspartate(1-) <-> L-asparagine zwitterion + H2O  (intracellular)
   Genes: MGA_0424
   KEGG R00485

3. L-aspartate:L-glutamine amido-ligase (AMP-forming), EC 6.3.5.4
   H2O + ATP + L-glutamine zwitterion + L-aspartate(1-) <-> H(+) + diphosphate(3-) + AMP + L-asparagine zwitterion + L-glutamate  (intracellular)
   Genes: MGA_0424
   KEGG R00578

Subsystem: Alanine, aspartate and glutamate metabolism